One subsystem of Model Exported from COBRA Toolbox (emilpaulitz/PCM), a genome-scale metabolic model of Arabidopsis thaliana: 3 reactions and 4 genes.

reaction | equation | compartment | EC | gene rule | PMID
(spontaneous) | L-glutamic <-> H2O, water + H+, proton + (S)-1-pyrroline-5-carboxylate | chloroplast | - | - | -
L-arginine amidinohydrolase | H2O, water + L-Arginine <-> L-Ornithine + Urea | chloroplast | 3.5.3.1 | ARGAH2 | -
L-ornithine:2-oxo-acid aminotransferase | alpha-Ketoglutarate, 2-Oxoglutarate + L-Ornithine + H+, proton <-> Glutamate + L-glutamic | chloroplast | 2.6.1.13 | GRMZM2G119583_T02.CDS or GRMZM2G119583_T01.CDS or GRMZM2G005973_T01.CDS | -

Genes: ARGAH2, GRMZM2G119583_T02.CDS, GRMZM2G119583_T01.CDS, GRMZM2G005973_T01.CDS

Subsystem: MetaCyc:L-Ndelta-acetylornithine biosynthesis